Cardiolipin Biosynthesis CL(i-16:0/i-16:0/22:0/i-24:0) (PW546315)

Organism: Mus musculus
Category: Metabolic
Propagated by homology from PW467086

Description
Cardiolipin (CL) is an important component of the inner mitochondrial membrane where it constitutes about 20% of the total lipid composition. It is essential for the optimal function of numerous enzymes that are involved in mitochondrial energy metabolism (Wikipedia). Cardiolipin biosynthesis occurs mainly in the mitochondria, but there also exists an alternative synthesis route for CDP-diacylglycerol that takes place in the endoplasmic reticulum. This second route may supplement this pathway. All membrane-localized enzymes are coloured dark green in the image. First, dihydroxyacetone phosphate (or glycerone phosphate) from glycolysis is used by the cytosolic enzyme glycerol-3-phosphate dehydrogenase [NAD(+)] to synthesize sn-glycerol 3-phosphate. Second, the mitochondrial outer membrane enzyme glycerol-3-phosphate acyltransferase esterifies an acyl-group to the sn-1 position of sn-glycerol 3-phosphate to form 1-acyl-sn-glycerol 3-phosphate (lysophosphatidic acid or LPA). Third, the enzyme 1-acyl-sn-glycerol-3-phosphate acyltransferase converts LPA into phosphatidic acid (PA or 1,2-diacyl-sn-glycerol 3-phosphate) by esterifying an acyl-group to the sn-2 position of the glycerol backbone. PA is then transferred to the inner mitochondrial membrane to continue cardiolipin synthesis. Fourth, magnesium-dependent phosphatidate cytidylyltransferase catalyzes the conversion of PA into CDP-diacylglycerol. Fifth, CDP-diacylglycerol--glycerol-3-phosphate 3-phosphatidyltransferase synthesizes phosphatidylglycerophosphate (PGP). Sixth, phosphatidylglycerophosphatase and protein-tyrosine phosphatase dephosphorylates PGP to form phosphatidylglycerol (PG). Last, cardiolipin synthase catalyzes the synthesis of cardiolipin by transferring a phosphatidyl group from a second CDP-diacylglycerol to PG. It requires a divalent metal cation cofactor.

Reactions among these elements
1. Dihydroxyacetone phosphate + NADH => Glycerol 3-phosphate + NAD; enzyme: Glycerol-3-phosphate dehydrogenase [NAD(+)], cytoplasmic (Gpd1)

Proteins
Glycerol-3-phosphate dehydrogenase [NAD(+)], cytoplasmic (Gpd1, P13707); Glycerol-3-phosphate dehydrogenase [NAD(+)], cytoplasmic (Gpd1, Q5DTS5); 1-Acyl-sn-glycerol-3-phosphate acyltransferase epsilon (Agpat5, Q9D1E8); 1-acyl-sn-glycerol-3-phosphate acyltransferase epsilon (Agpat5, Q8CGN6); Phosphatidate cytidylyltransferase 2 (Cds2, Q99L43); Phosphatidate cytidylyltransferase 2 (Cds2, Q6NSU1); CDP-diacylglycerol--glycerol-3-phosphate 3-phosphatidyltransferase, mitochondrial (Pgs1, Q8BHF7); CDP-diacylglycerol--glycerol-3-phosphate 3-phosphatidyltransferase, mitochondrial (Pgs1, Q8R4R7); Phosphatidylglycerophosphatase and protein-tyrosine phosphatase 1 (Ptpmt1, Q66GT5); Phosphatidylglycerophosphatase and protein-tyrosine phosphatase 1 (Ptpmt1, Q9D622); Glycerol-3-phosphate acyltransferase; Cardiolipin synthase

Genes in the diagram
Gpam, Crls1

Metabolites
CDP-DG(i-16:0/i-16:0); Coenzyme A; Cytidine monophosphate; Cytidine triphosphate; Dihydroxyacetone phosphate; Glycerol 3-phosphate; Hydrogen Ion; Isohexadecanoyl-CoA; NAD; NADH; PG(16:0/16:0); Phosphate; Pyrophosphate; Water